# Dimethyl Sulfoxide Electron Transfer (SMP0463817)

Organism: Prevotella bivia DSM 20514
Category: Metabolite Pathway / Metabolic
Propagated by homology from SMP0001906

## Summary
The pathway can start in various spots. First step in this case starts with NADH interacting with a menaquinone oxidoreductase resulting in the release of a NADH and a hydrogen Ion, at the same time in the inner membrane a menaquinone interacts with 2 electrons and 2 hydrogen ions thus releasing a menaquinol. This allows for 4 hydrogen ions to be transferred from the cytosol to the periplasmic space. The menaquinol then interacts with a dimethyl sulfoxide reductase resulting in the release of 2 hydrogen ion and 2 electrons. At the same time dimethyl sulfoxide and 2 hydrogen ions interact with the enzyme resulting in the release of a dimethyl sulfide and a water molecule, this reaction happening in the periplasmic space. The second set of reactions starts with a hydrogen interacting with a menaquinone oxidoreductase resulting in the release of two electrons being released into the inner membrane which then react with with 2 hydrogen ion and a menaquinone to produce a menaquinol. This menaquinol then reacts with a trimethylamine N-oxide reductase following the same steps as mentioned before. The third set of reactions starts with with formate interacting with a formate dehydrogenase-O resulting in a release of carbon dioxide and a hydrogen ion, this releases 2 electrons that interact with a menaquinone and two hydrogen ions. This releases a menaquinol which then reacts with a trimethylamine N-oxide reductase following the same steps as mentioned before